Pathway: Streptomycin biosynthesis - Actinomyces sp. HMT 175
KEGG pathway achn00521
Organism: Actinomyces sp. HMT 175 (Prokaryotes > Bacteria > Actinomycetota > Actinomyces)
Derived from the reference map by orthology, which does not show that the pathway is active here.
Only part of this genome's gene assignments is listed here.
Class: Metabolism > Biosynthesis of other secondary metabolites

Reactions
  dTDP-glucose => dTDP-4-oxo-6-deoxy-D-glucose. dTDP-glucose <=> dTDP-4-oxo-6-deoxy-D-glucose + H2O (R06513, EC 4.2.1.46). Catalysed by dTDP-glucose 4,6-dehydratase: rfbB (JJJ14_09725).
  D-Glucose 1-phosphate <=> D-Glucose 6-phosphate (R08639, EC 5.4.2.2). Catalysed by phosphoglucomutase: JJJ14_00605.

Modules complete in this genome
  dTDP-L-Rha biosynthesis, Glc-1P => dTDP-L-Rha (M00793)
